reduced_model_S33 (LewisLabUCSD/iCHO3K): STARCH AND SUCROSE METABOLISM
Organism: an organism or community that the file does not name
8 reactions and 8 genes.

1. glycogenin self-glucosylation (GGNG)
   8 udpglucose + tyr-194 of apo-glycogenin protein (primer for glycogen synthesis) -> 8 H+ + 8 udp c9h11n2o12p2 + primed glycogenin (glycogenin-8[1,4-glc])  (cytosol)
   Genes: (Gyg1 and Gys2) or (Gyg1 and Gys1)

2. glycogen synthase (ggn -> glygn1) (GLGNS1)
   3 udpglucose + primed glycogenin (glycogenin-8[1,4-glc]) -> 3 H+ + 3 udp c9h11n2o12p2 + glycogen, structure 1 (glycogenin-11[1,4-glc])  (cytosol)
   Genes: (Gyg1 and Gys2) or (Gyg1 and Gys1)

3. 1,4-alpha-glucan branching enzyme (glygn1 -> glygn2) (GLBRAN)
   glycogen, structure 1 (glycogenin-11[1,4-glc]) -> glycogen, structure 2 (glycogenin-1,6-{7[1,4-glc], 4[1,4-glc]})  (cytosol)
   Genes: Gbe1

4. Maltodextrin glucosidase (maltotriose), lysosome (MLTG1ly), EC 3.2.1.20
   h2o + maltotriose c18h32o16 -> d-glucose + maltose c12h22o11  (lysosome)
   Genes: Gaa

5. alpha-glucosidase, lysosomal (MALTly), EC 3.2.1.20
   h2o + maltose c12h22o11 -> 2 d-glucose  (lysosome)
   Genes: Gaa

6. Alpha-Amylase (RE0926E), EC 3.2.1.20, 3.2.1.74
   h2o + maltopentaose -> d-glucose + maltotetraose  (extracellular space)
   Genes: LOC100766318 or LOC100767001

7. Alpha-Amylase (RE0915E)
   h2o + maltotetraose -> maltotriose c18h32o16 + d-glucose  (extracellular space)
   Genes: LOC100766318 or LOC100767001

8. UDPglucose 6-dehydrogenase (UDPGD), EC 1.1.1.22
   h2o + 2 NAD+ + udpglucose -> 3 H+ + 2 NADH + udp-d-glucuronate  (cytosol)
   Genes: LOC100767827

Genes: Gyg1, Gys2, Gys1, Gbe1, Gaa, LOC100766318, LOC100767001, LOC100767827